Cardiolipin Biosynthesis CL(20:4(5Z,8Z,11Z,14Z)/20:3(5Z,8Z,11Z)/18:2(9Z,12Z)/18:2(9Z,12Z)) (SMP0079895, PW080911)

Organism: Bos taurus
Category: Metabolic

Description
Cardiolipin (CL) is an important component of the inner mitochondrial membrane where it constitutes about 20% of the total lipid composition. It is essential for the optimal function of numerous enzymes that are involved in mitochondrial energy metabolism. (Wikipedia) Cardiolipin biosynthesis occurs mainly in the mitochondria, but there also exists an alternative synthesis route for CDP-diacylglycerol that takes place in the endoplasmic reticulum. This second route may supplement this pathway. All membrane-localized enzymes are coloured dark green in the image. First, dihydroxyacetone phosphate (or glycerone phosphate) from glycolysis is used by the cytosolic enzyme glycerol-3-phosphate dehydrogenase [NAD(+)] to synthesize sn-glycerol 3-phosphate. Second, the mitochondrial outer membrane enzyme glycerol-3-phosphate acyltransferase esterifies an acyl-group to the sn-1 position of sn-glycerol 3-phosphate to form 1-acyl-sn-glycerol 3-phosphate (lysophosphatidic acid or LPA). Third, the enzyme 1-acyl-sn-glycerol-3-phosphate acyltransferase converts LPA into phosphatidic acid (PA or 1,2-diacyl-sn-glycerol 3-phosphate) by esterifying an acyl-group to the sn-2 position of the glycerol backbone. PA is then transferred to the inner mitochondrial membrane to continue cardiolipin synthesis. Fourth, magnesium-dependent phosphatidate cytidylyltransferase catalyzes the conversion of PA into CDP-diacylglycerol. Fifth, CDP-diacylglycerol--glycerol-3-phosphate 3-phosphatidyltransferase synthesizes phosphatidylglycerophosphate (PGP). Sixth, phosphatidylglycerophosphatase and protein-tyrosine phosphatase dephosphorylates PGP to form phosphatidylglycerol (PG). Last, cardiolipin synthase catalyzes the synthesis of cardiolipin by transferring a phosphatidyl group from a second CDP-diacylglycerol to PG. It requires a divalent metal cation cofactor.

Steps
1. NADH + Dihydroxyacetone phosphate + Hydrogen Ion => NAD + Glycerol 3-phosphate; catalyst: Glycerol-3-phosphate dehydrogenase [NAD(+)], cytoplasmic (GPD1)
2. Arachidonyl-CoA + Glycerol 3-phosphate => Coenzyme A + LPA(20:4(5Z,8Z,11Z,14Z)/0:0); catalyst: Dihydroxyacetone phosphate acyltransferase (GNPAT)
3. LPA(20:4(5Z,8Z,11Z,14Z)/0:0) + Meadoyl-CoA => Coenzyme A + PA(20:4(5Z,8Z,11Z,14Z)/20:3(5Z,8Z,11Z)); catalyst: 1-acyl-sn-glycerol-3-phosphate acyltransferase delta (AGPAT4)
4. Transport: PA(20:4(5Z,8Z,11Z,14Z)/20:3(5Z,8Z,11Z)) [Mitochondrial Outer Membrane] => PA(20:4(5Z,8Z,11Z,14Z)/20:3(5Z,8Z,11Z)) [Mitochondrial Inner Membrane]
5. Cytidine triphosphate + PA(20:4(5Z,8Z,11Z,14Z)/20:3(5Z,8Z,11Z)) => CDP-DG(20:4(5Z,8Z,11Z,14Z)/20:3(5Z,8Z,11Z)) + Pyrophosphate; catalyst: Phosphatidate cytidylyltransferase 2 (CDS2); EC 2.7.7.41
6. CDP-DG(20:4(5Z,8Z,11Z,14Z)/20:3(5Z,8Z,11Z)) + Glycerol 3-phosphate => Cytidine monophosphate + PGP(20:4(5Z,8Z,11Z,14Z)/20:3(5Z,8Z,11Z)); catalyst: CDP-diacylglycerol--glycerol-3-phosphate 3-phosphatidyltransferase, mitochondrial (PGS1); EC 2.7.8.5
7. Water + PGP(20:4(5Z,8Z,11Z,14Z)/20:3(5Z,8Z,11Z)) => PG(20:4(5Z,8Z,11Z,14Z)/20:3(5Z,8Z,11Z)) + Phosphate; catalyst: Protein tyrosine phosphatase, mitochondrial 1 (PTPMT1)
8. CDP-DG(18:2(9Z,12Z)/18:2(9Z,12Z)) + PG(20:4(5Z,8Z,11Z,14Z)/20:3(5Z,8Z,11Z)) => Cytidine monophosphate + CL(20:4(5Z,8Z,11Z,14Z)/20:3(5Z,8Z,11Z)/18:2(9Z,12Z)/18:2(9Z,12Z)); catalyst: CRLS1 protein (CRLS1)

Linked pathways
Glycolysis via Dihydroxyacetone phosphate

Proteins
Glycerol-3-phosphate dehydrogenase [NAD(+)], cytoplasmic (GPD1, Q5EA88); Phosphatidate cytidylyltransferase 2 (CDS2, A0JNC1); Dihydroxyacetone phosphate acyltransferase (GNPAT, A4IF87); CDP-diacylglycerol--glycerol-3-phosphate 3-phosphatidyltransferase, mitochondrial (PGS1, Q2KJ28); CRLS1 protein (CRLS1, A5PJS7); Protein tyrosine phosphatase, mitochondrial 1 (PTPMT1, Q2NKZ7); 1-acyl-sn-glycerol-3-phosphate acyltransferase delta (AGPAT4, Q5E9R2)

Metabolites
Arachidonyl-CoA; CDP-DG(18:2(9Z,12Z)/18:2(9Z,12Z)); CDP-DG(20:4(5Z,8Z,11Z,14Z)/20:3(5Z,8Z,11Z)); CL(20:4(5Z,8Z,11Z,14Z)/20:3(5Z,8Z,11Z)/18:2(9Z,12Z)/18:2(9Z,12Z)); Coenzyme A; Cytidine monophosphate; Cytidine triphosphate; Dihydroxyacetone phosphate; Glycerol 3-phosphate; Hydrogen Ion; LPA(20:4(5Z,8Z,11Z,14Z)/0:0); Meadoyl-CoA; NAD; NADH; PA(20:4(5Z,8Z,11Z,14Z)/20:3(5Z,8Z,11Z)); PG(20:4(5Z,8Z,11Z,14Z)/20:3(5Z,8Z,11Z)); PGP(20:4(5Z,8Z,11Z,14Z)/20:3(5Z,8Z,11Z)); Phosphate; Pyrophosphate; Water